# Metabolic pathways - Jeotgalibacillus sp. 10bf12
KEGG pathway jeb01100
Organism: Jeotgalibacillus sp. 10bf12
Projected from a reference pathway through KEGG orthologs, so not all of it need apply to this organism.
Only part of this genome's gene assignments is listed here.
Class: Pathway map

UDP-GlcNAc biosynthesis, prokaryotes, Fru-6P => UDP-GlcNAc (module M00909, complete in this genome)
(1) D-Fructose 6-phosphate <=> D-Glucosamine 6-phosphate. Reaction R00768.
(2) D-Glucosamine 6-phosphate <=> alpha-D-Glucosamine 1-phosphate. Reaction R02060.
(3) alpha-D-Glucosamine 1-phosphate <=> N-Acetyl-alpha-D-glucosamine 1-phosphate. Acetyl-CoA + alpha-D-Glucosamine 1-phosphate <=> CoA + N-Acetyl-alpha-D-glucosamine 1-phosphate (R05332, EC 2.3.1.157). Catalysed by bifunctional UDP-N-acetylglucosamine pyrophosphorylase / glucosamine-1-phosphate N-acetyltransferase: glmU (DH10bf12_04230).
(4) N-Acetyl-alpha-D-glucosamine 1-phosphate <=> UDP-N-acetyl-alpha-D-glucosamine. UTP + N-Acetyl-alpha-D-glucosamine 1-phosphate <=> Diphosphate + UDP-N-acetyl-alpha-D-glucosamine (R00416, EC 2.7.7.23). Catalysed by bifunctional UDP-N-acetylglucosamine pyrophosphorylase / glucosamine-1-phosphate N-acetyltransferase: glmU.

Glycine cleavage system (module M00621, partly present)
(1) Glycine + Lipoylprotein <=> [Protein]-S8-aminomethyldihydrolipoyllysine + CO2. Reaction R03425.
(2) [Protein]-S8-aminomethyldihydrolipoyllysine + Tetrahydrofolate <=> Dihydrolipoylprotein + 5,10-Methylenetetrahydrofolate + Ammonia (R04125, EC 2.1.2.10). Catalysed by glycine cleavage system T protein (aminomethyltransferase): gcvT (DH10bf12_14130).
(3) Dihydrolipoylprotein <=> Lipoylprotein. Dihydrolipoylprotein + NAD+ <=> Lipoylprotein + NADH + H+ (R03815, EC 1.8.1.4). Catalysed by dihydrolipoyl dehydrogenase: lpdA (DH10bf12_11220), lpdA (DH10bf12_13930).
(4) From the substrate of step 2: Glycine + Tetrahydrofolate <=> Ammonia + 5,10-Methylenetetrahydrofolate. Glycine + Tetrahydrofolate + NAD+ <=> 5,10-Methylenetetrahydrofolate + Ammonia + CO2 + NADH + H+ (R01221, EC 1.4.1.27). Catalysed by dihydrolipoyl dehydrogenase: lpdA; glycine cleavage system T protein (aminomethyltransferase): gcvT.

Pentose phosphate pathway, oxidative phase, glucose-6P => ribulose-5P (module M00006, partly present)
(1) beta-D-Glucose 6-phosphate <=> D-Glucono-1,5-lactone 6-phosphate. Reaction R02736 or R10907.
(2) D-Glucono-1,5-lactone 6-phosphate <=> 6-Phospho-D-gluconate. Reaction R02035.
(3) 6-Phospho-D-gluconate <=> D-Ribulose 5-phosphate. 6-Phospho-D-gluconate + NADP+ <=> D-Ribulose 5-phosphate + CO2 + NADPH + H+ (R01528, EC 1.1.1.44). Catalysed by 6-phosphogluconate dehydrogenase: gndA (DH10bf12_13840). Alternatively: 6-Phospho-D-gluconate + NAD+ <=> D-Ribulose 5-phosphate + CO2 + NADH + H+ (R10221, EC 1.1.1.343). Catalysed by 6-phosphogluconate dehydrogenase: gndA.

Further reactions
Acetyl-[acyl-carrier protein] + Malonyl-[acyl-carrier protein] <=> Acetoacetyl-[acp]. Acetyl-[acyl-carrier protein] + Malonyl-[acyl-carrier protein] <=> Acetoacetyl-[acp] + CO2 + Acyl-carrier protein (R04355, EC 2.3.1.179). Catalysed by 3-oxoacyl-[acyl-carrier-protein] synthase II: fabF (DH10bf12_10550).
Butyryl-[acp] + Malonyl-[acyl-carrier protein] <=> 3-Oxohexanoyl-[acp]. Butyryl-[acp] + Malonyl-[acyl-carrier protein] <=> 3-Oxohexanoyl-[acp] + CO2 + Acyl-carrier protein (R04952, EC 2.3.1.179). Catalysed by 3-oxoacyl-[acyl-carrier-protein] synthase II: fabF.
Hexanoyl-[acp] + Malonyl-[acyl-carrier protein] <=> 3-Oxooctanoyl-[acp]. Hexanoyl-[acp] + Malonyl-[acyl-carrier protein] <=> 3-Oxooctanoyl-[acp] + CO2 + Acyl-carrier protein (R04957, EC 2.3.1.179). Catalysed by 3-oxoacyl-[acyl-carrier-protein] synthase II: fabF.
Octanoyl-[acp] + Malonyl-[acyl-carrier protein] <=> 3-Oxodecanoyl-[acp]. Octanoyl-[acp] + Malonyl-[acyl-carrier protein] <=> 3-Oxodecanoyl-[acp] + CO2 + Acyl-carrier protein (R04960, EC 2.3.1.179). Catalysed by 3-oxoacyl-[acyl-carrier-protein] synthase II: fabF.
Decanoyl-[acp] + Malonyl-[acyl-carrier protein] <=> 3-Oxododecanoyl-[acp]. Decanoyl-[acp] + Malonyl-[acyl-carrier protein] <=> 3-Oxododecanoyl-[acp] + CO2 + Acyl-carrier protein (R04963, EC 2.3.1.179). Catalysed by 3-oxoacyl-[acyl-carrier-protein] synthase II: fabF.
Dodecanoyl-[acyl-carrier protein] + Malonyl-[acyl-carrier protein] <=> 3-Oxotetradecanoyl-[acp]. Dodecanoyl-[acyl-carrier protein] + Malonyl-[acyl-carrier protein] <=> 3-Oxotetradecanoyl-[acp] + CO2 + Acyl-carrier protein (R04726, EC 2.3.1.179). Catalysed by 3-oxoacyl-[acyl-carrier-protein] synthase II: fabF.
Tetradecanoyl-[acp] + Malonyl-[acyl-carrier protein] <=> 3-Oxohexadecanoyl-[acp]. Tetradecanoyl-[acp] + Malonyl-[acyl-carrier protein] <=> 3-Oxohexadecanoyl-[acp] + CO2 + Acyl-carrier protein (R04968, EC 2.3.1.179). Catalysed by 3-oxoacyl-[acyl-carrier-protein] synthase II: fabF.
Fumarate <=> (S)-Malate. (S)-Malate <=> Fumarate + H2O (R01082, EC 4.2.1.2). Catalysed by fumarate hydratase, class II: fumC (DH10bf12_10155).
Pyruvate <=> Oxaloacetate. ATP + Pyruvate + HCO3- <=> ADP + Orthophosphate + Oxaloacetate (R00344, EC 6.4.1.1). Catalysed by pyruvate carboxylase: pyc (DH10bf12_11345).
Succinate <=> Succinyl-CoA. ATP + Succinate + CoA <=> ADP + Orthophosphate + Succinyl-CoA (R00405, EC 6.2.1.5). Catalysed by succinyl-CoA synthetase alpha subunit: sucD (DH10bf12_11925); succinyl-CoA synthetase beta subunit: sucC (DH10bf12_11920).
D-Glyceraldehyde 3-phosphate <=> Glycerone phosphate (R01015, EC 5.3.1.1). Catalysed by triosephosphate isomerase (TIM): tpiA (DH10bf12_16915).
L-Methionine <=> S-Adenosyl-L-methionine. Orthophosphate + Diphosphate + S-Adenosyl-L-methionine <=> ATP + L-Methionine + H2O (R00177, EC 2.5.1.6). Catalysed by S-adenosylmethionine synthetase: metK (DH10bf12_16100).
5'-Methylthioadenosine <=> 5-Methylthio-D-ribose. 5'-Methylthioadenosine + H2O <=> Adenine + 5-Methylthio-D-ribose (R01401, EC 3.2.2.9). Catalysed by adenosylhomocysteine nucleosidase: mtnN (DH10bf12_14635).
5'-Phosphoribosyl-N-formylglycinamide <=> 2-(Formamido)-N1-(5'-phosphoribosyl)acetamidine. ATP + 5'-Phosphoribosyl-N-formylglycinamide + L-Glutamine + H2O <=> ADP + Orthophosphate + 2-(Formamido)-N1-(5'-phosphoribosyl)acetamidine + L-Glutamate (R04463, EC 6.3.5.3). Catalysed by phosphoribosylformylglycinamidine synthase subunit PurL: purL (DH10bf12_09125).
2-(Formamido)-N1-(5'-phosphoribosyl)acetamidine <=> Aminoimidazole ribotide. ATP + 2-(Formamido)-N1-(5'-phosphoribosyl)acetamidine <=> ADP + Orthophosphate + Aminoimidazole ribotide (R04208, EC 6.3.3.1). Catalysed by phosphoribosylformylglycinamidine cyclo-ligase: purM (DH10bf12_09135).
Phosphoenolpyruvate <=> Pyruvate. ATP + Pyruvate <=> ADP + Phosphoenolpyruvate (R00200, EC 2.7.1.40). Catalysed by pyruvate kinase: pyk (DH10bf12_15560).
3-(Imidazol-4-yl)-2-oxopropyl phosphate <=> L-Histidinol phosphate. L-Histidinol phosphate + 2-Oxoglutarate <=> 3-(Imidazol-4-yl)-2-oxopropyl phosphate + L-Glutamate (R03243, EC 2.6.1.9). Catalysed by histidinol-phosphate aminotransferase: hisC (DH10bf12_13440).
L-Glutamate <=> L-Glutamyl-tRNA(Glu). tRNA(Glu) + L-Glutamate + ATP <=> L-Glutamyl-tRNA(Glu) + Diphosphate + AMP (R05578, EC 6.1.1.24). Catalysed by nondiscriminating glutamyl-tRNA synthetase: gltX (DH10bf12_04555).
L-Glutamyl-tRNA(Glu) <=> (S)-4-Amino-5-oxopentanoate. L-Glutamyl-tRNA(Glu) + NADPH + H+ <=> (S)-4-Amino-5-oxopentanoate + tRNA(Glu) + NADP+ (R04109, EC 1.2.1.70). Catalysed by glutamyl-tRNA reductase: hemA (DH10bf12_15080).
Malonyl-[acp] methyl ester <=> 3-Ketoglutaryl-[acp] methyl ester. Malonyl-[acp] methyl ester + Malonyl-[acyl-carrier protein] <=> 3-Ketoglutaryl-[acp] methyl ester + CO2 + Acyl-carrier protein (R10115, EC 2.3.1.179). Catalysed by 3-oxoacyl-[acyl-carrier-protein] synthase II: fabF.
Glutaryl-[acp] methyl ester <=> 3-Ketopimeloyl-[acp] methyl ester. Glutaryl-[acp] methyl ester + Malonyl-[acyl-carrier protein] <=> 3-Ketopimeloyl-[acp] methyl ester + CO2 + Acyl-carrier protein (R10119, EC 2.3.1.179). Catalysed by 3-oxoacyl-[acyl-carrier-protein] synthase II: fabF.
6,7-Dimethyl-8-(D-ribityl)lumazine <=> Riboflavin. 2 6,7-Dimethyl-8-(D-ribityl)lumazine <=> Riboflavin + 5-Amino-6-(1-D-ribitylamino)uracil (R00066, EC 2.5.1.9). Catalysed by riboflavin synthase: ribE (DH10bf12_12990).
(2S,4S)-4-Hydroxy-2,3,4,5-tetrahydrodipicolinate <=> 2,3,4,5-Tetrahydrodipicolinate. 2,3,4,5-Tetrahydrodipicolinate + NAD+ + H2O <=> (2S,4S)-4-Hydroxy-2,3,4,5-tetrahydrodipicolinate + NADH + H+ (R04198, EC 1.17.1.8). Catalysed by 4-hydroxy-tetrahydrodipicolinate reductase: dapB (DH10bf12_13370).
(2S,4S)-4-Hydroxy-2,3,4,5-tetrahydrodipicolinate <=> 2,3,4,5-Tetrahydrodipicolinate. 2,3,4,5-Tetrahydrodipicolinate + NADP+ + H2O <=> (2S,4S)-4-Hydroxy-2,3,4,5-tetrahydrodipicolinate + NADPH + H+ (R04199, EC 1.17.1.8). Catalysed by 4-hydroxy-tetrahydrodipicolinate reductase: dapB.
D-Xylulose <=> D-Xylulose 5-phosphate. ATP + D-Xylulose <=> ADP + D-Xylulose 5-phosphate (R01639, EC 2.7.1.17). Catalysed by xylulokinase: xylB (DH10bf12_17490).
L-Cystathionine <=> L-Homocysteine. L-Cystathionine + H2O <=> L-Homocysteine + Ammonia + Pyruvate (R01286, EC 4.4.1.13). Catalysed by cysteine-S-conjugate beta-lyase: metC (DH10bf12_07350).
Enzyme N6-(dihydrolipoyl)lysine <=> Enzyme N6-(lipoyl)lysine. Enzyme N6-(dihydrolipoyl)lysine + NAD+ <=> Enzyme N6-(lipoyl)lysine + NADH + H+ (R07618, EC 1.8.1.4). Catalysed by dihydrolipoyl dehydrogenase: lpdA.
7-Carboxy-7-carbaguanine <=> 7-Cyano-7-carbaguanine. 2 ATP + Ammonia + 7-Carboxy-7-carbaguanine <=> 2 AMP + 2 Diphosphate + 7-Cyano-7-carbaguanine (R09978, EC 6.3.4.20). Catalysed by 7-cyano-7-deazaguanine synthase: queC (DH10bf12_12755).
2-Dehydro-3-deoxy-D-arabino-heptonate 7-phosphate <=> 3-Dehydroquinate. 2-Dehydro-3-deoxy-D-arabino-heptonate 7-phosphate <=> 3-Dehydroquinate + Orthophosphate (R03083, EC 4.2.3.4). Catalysed by 3-dehydroquinate synthase: aroB (DH10bf12_13450).
Acetate <=> Acetyl-CoA. ATP + Acetate + CoA <=> AMP + Diphosphate + Acetyl-CoA (R00235, EC 6.2.1.1). Catalysed by acetyl-CoA synthetase: mbcS (DH10bf12_06725), acsA (DH10bf12_15810).
Orotate + 5-Phospho-alpha-D-ribose 1-diphosphate <=> Orotidine 5'-phosphate. Orotidine 5'-phosphate + Diphosphate <=> Orotate + 5-Phospho-alpha-D-ribose 1-diphosphate (R01870, EC 2.4.2.10). Catalysed by orotate phosphoribosyltransferase: pyrE (DH10bf12_11700).
S-Adenosyl-L-homocysteine <=> S-Ribosyl-L-homocysteine. S-Adenosyl-L-homocysteine + H2O <=> S-Ribosyl-L-homocysteine + Adenine (R00194, EC 3.2.2.9). Catalysed by adenosylhomocysteine nucleosidase: mtnN.
dTMP <=> dTDP. ATP + dTMP <=> ADP + dTDP (R02094, EC 2.7.4.9). Catalysed by dTMP kinase: tmk (DH10bf12_04120).
L-Tyrosine <=> 3-(4-Hydroxyphenyl)pyruvate. L-Tyrosine + 2-Oxoglutarate <=> 3-(4-Hydroxyphenyl)pyruvate + L-Glutamate (R00734, EC 2.6.1.9). Catalysed by histidinol-phosphate aminotransferase: hisC.
Xanthosine 5'-phosphate <=> GMP. ATP + Xanthosine 5'-phosphate + Ammonia <=> AMP + Diphosphate + GMP (R01230, EC 6.3.5.2). Catalysed by GMP synthase (glutamine-hydrolysing): guaA (DH10bf12_09030).
Xanthosine 5'-phosphate <=> GMP. ATP + Xanthosine 5'-phosphate + L-Glutamine + H2O <=> AMP + Diphosphate + GMP + L-Glutamate (R01231, EC 6.3.5.2). Catalysed by GMP synthase (glutamine-hydrolysing): guaA.
D-Ribulose 5-phosphate + Formaldehyde <=> D-arabino-Hex-3-ulose 6-phosphate (R05338, EC 4.1.2.43). Catalysed by 3-hexulose-6-phosphate synthase: hxlA (DH10bf12_00115), hxlA (DH10bf12_08490).
UDP-alpha-D-galactose <=> UDP-glucose. UDP-glucose <=> UDP-alpha-D-galactose (R00291, EC 5.1.3.2). Catalysed by UDP-glucose 4-epimerase: galE (DH10bf12_00745).
Phenylpyruvate <=> L-Phenylalanine. L-Phenylalanine + 2-Oxoglutarate <=> Phenylpyruvate + L-Glutamate (R00694, EC 2.6.1.9). Catalysed by histidinol-phosphate aminotransferase: hisC.
D-Ribose 5-phosphate + D-Glyceraldehyde 3-phosphate + L-Glutamine <=> Pyridoxal phosphate. D-Ribose 5-phosphate + D-Glyceraldehyde 3-phosphate + L-Glutamine <=> Pyridoxal phosphate + L-Glutamate + 3 H2O + Orthophosphate (R10089, EC 4.3.3.6). Catalysed by pyridoxal 5'-phosphate synthase pdxS subunit: pdxS (DH10bf12_03990).
2-Oxoadipate <=> Glutaryl-CoA. 2-Oxoadipate + CoA + NAD+ <=> Glutaryl-CoA + CO2 + NADH + H+ (R01933, EC 1.2.1.-). Catalysed by dihydrolipoyl dehydrogenase: lpdA.
Malonyl-[acyl-carrier protein] + Hexadecanoyl-[acp] <=> 3-Oxostearoyl-[acp]. Hexadecanoyl-[acp] + Malonyl-[acyl-carrier protein] <=> 3-Oxostearoyl-[acp] + Acyl-carrier protein + CO2 (R07762, EC 2.3.1.179). Catalysed by 3-oxoacyl-[acyl-carrier-protein] synthase II: fabF.
Glycolaldehyde <=> Glycolate. Glycolaldehyde + NAD+ + H2O <=> Glycolate + NADH + H+ (R01333, EC 1.2.1.21). Catalysed by lactaldehyde dehydrogenase / glycolaldehyde dehydrogenase: aldA (DH10bf12_10860).
Acetate <=> Acetyl adenylate. ATP + Acetate <=> Diphosphate + Acetyl adenylate (R00316, EC 6.2.1.1). Catalysed by acetyl-CoA synthetase: mbcS, acsA.
Acetyl adenylate <=> Acetyl-CoA. Acetyl adenylate + CoA <=> AMP + Acetyl-CoA (R00236, EC 6.2.1.1). Catalysed by acetyl-CoA synthetase: mbcS, acsA.
Methylglyoxal <=> Pyruvate. Methylglyoxal + NAD+ + H2O <=> Pyruvate + NADH + H+ (R00203, EC 1.2.1.22). Catalysed by lactaldehyde dehydrogenase / glycolaldehyde dehydrogenase: aldA.
Pyruvate <=> Acetyl-CoA. Pyruvate + CoA + NAD+ <=> Acetyl-CoA + CO2 + NADH + H+ (R00209, EC 1.2.1.104). Catalysed by dihydrolipoyl dehydrogenase: lpdA.
Pyruvate <=> L-Cysteine. L-Cysteine + H2O <=> Hydrogen sulfide + Pyruvate + Ammonia (R00782, EC 4.4.1.13). Catalysed by cysteine-S-conjugate beta-lyase: metC.
L-Cystine <=> Thiocysteine. L-Cystine + H2O <=> Pyruvate + Ammonia + Thiocysteine (R02408, EC 4.4.1.13). Catalysed by cysteine-S-conjugate beta-lyase: metC.
Phosphoenolpyruvate <=> Pyruvate. Nucleoside triphosphate + Pyruvate <=> NDP + Phosphoenolpyruvate (R02320, EC 2.7.1.40). Catalysed by pyruvate kinase: pyk.
2-Oxoglutarate <=> Succinyl-CoA. 2-Oxoglutarate + CoA + NAD+ <=> Succinyl-CoA + CO2 + NADH + H+ (R08549, EC 1.2.1.105). Catalysed by dihydrolipoyl dehydrogenase: lpdA.
Itaconate <=> Itaconyl-CoA. ATP + Itaconate + CoA <=> ADP + Orthophosphate + Itaconyl-CoA (R02404, EC 6.2.1.5). Catalysed by succinyl-CoA synthetase alpha subunit: sucD; succinyl-CoA synthetase beta subunit: sucC.
GDP <=> GTP. GTP + Pyruvate <=> GDP + Phosphoenolpyruvate (R00430, EC 2.7.1.40). Catalysed by pyruvate kinase: pyk.
Guanine <=> GMP. GMP + Diphosphate <=> Guanine + 5-Phospho-alpha-D-ribose 1-diphosphate (R01229, EC 2.4.2.8). Catalysed by hypoxanthine phosphoribosyltransferase: hpt (DH10bf12_04340).
Xanthine <=> Xanthosine 5'-phosphate. Xanthosine 5'-phosphate + Diphosphate <=> Xanthine + 5-Phospho-alpha-D-ribose 1-diphosphate (R02142, EC 2.4.2.8). Catalysed by hypoxanthine phosphoribosyltransferase: hpt.
dATP <=> dADP. dATP + Pyruvate <=> dADP + Phosphoenolpyruvate (R01138, EC 2.7.1.40). Catalysed by pyruvate kinase: pyk.
IMP <=> Hypoxanthine. IMP + Diphosphate <=> Hypoxanthine + 5-Phospho-alpha-D-ribose 1-diphosphate (R01132, EC 2.4.2.8). Catalysed by hypoxanthine phosphoribosyltransferase: hpt.
IMP <=> GMP. IMP + Ammonia + NADP+ <=> GMP + NADPH + H+ (R01134, EC 1.7.1.7). Catalysed by GMP reductase: guaC (DH10bf12_03005).
alpha-D-Glucose 6-phosphate <=> alpha-D-Glucose. Protein N(pi)-phospho-L-histidine + D-Glucose <=> Protein histidine + alpha-D-Glucose 6-phosphate (R02738, EC 2.7.1.199). Catalysed by glucose PTS system EIICBA or EIICB component: ptsG (DH10bf12_09045).
CMP <=> Cytidine. ATP + Cytidine <=> ADP + CMP (R00513, EC 2.7.1.48). Catalysed by uridine kinase: udk (DH10bf12_14655).
CMP <=> Cytidine. UTP + Cytidine <=> UDP + CMP (R00516). Catalysed by uridine kinase: udk.
CMP <=> Cytidine. GTP + Cytidine <=> GDP + CMP (R00517, EC 2.7.1.48). Catalysed by uridine kinase: udk.
CMP <=> Cytidine. dATP + Cytidine <=> dADP + CMP (R01548). Catalysed by uridine kinase: udk.
CMP <=> Cytidine. dGTP + Cytidine <=> dGDP + CMP (R02091). Catalysed by uridine kinase: udk.
CMP <=> Cytidine. dCTP + Cytidine <=> dCDP + CMP (R02371). Catalysed by uridine kinase: udk.
CMP <=> Cytidine. dUTP + Cytidine <=> dUDP + CMP (R02372). Catalysed by uridine kinase: udk.
dUDP <=> dUMP. ATP + dUMP <=> ADP + dUDP (R02098, EC 2.7.4.9). Catalysed by dTMP kinase: tmk.
UMP <=> Uridine. UTP + Uridine <=> UDP + UMP (R00967). Catalysed by uridine kinase: udk.
UMP <=> Uridine. GTP + Uridine <=> GDP + UMP (R00968, EC 2.7.1.48). Catalysed by uridine kinase: udk.
UMP <=> Uridine. ITP + Uridine <=> IDP + UMP (R00970). Catalysed by uridine kinase: udk.
UMP <=> Uridine. dGTP + Uridine <=> dGDP + UMP (R01880). Catalysed by uridine kinase: udk.
UMP <=> Uridine. dTTP + Uridine <=> dTDP + UMP (R02097). Catalysed by uridine kinase: udk.
UMP <=> Uridine. dCTP + Uridine <=> dCDP + UMP (R02327). Catalysed by uridine kinase: udk.
UMP <=> Uridine. dUTP + Uridine <=> dUDP + UMP (R02332). Catalysed by uridine kinase: udk.
Menaquinone <=> Menaquinol. Menaquinone + H+ + NADH <=> Menaquinol + NAD+ (R02964, EC 1.6.5.2). Catalysed by NAD(P)H dehydrogenase (quinone): wrbA (DH10bf12_10010).
L-Homocysteine <=> L-Methionine. S-Methyl-L-methionine + L-Homocysteine <=> 2 L-Methionine (R11063, EC 2.1.1.10). Catalysed by homocysteine S-methyltransferase: mmuM (DH10bf12_03445).
dGDP <=> dGTP. dGTP + Pyruvate <=> dGDP + Phosphoenolpyruvate (R01858, EC 2.7.1.40). Catalysed by pyruvate kinase: pyk.
Propanoate <=> Propanoyl-CoA. ATP + Propanoate + CoA <=> AMP + Diphosphate + Propanoyl-CoA (R00925, EC 6.2.1.1). Catalysed by acetyl-CoA synthetase: mbcS, acsA.
(S)-Lactaldehyde <=> (S)-Lactate. (S)-Lactaldehyde + NAD+ + H2O <=> (S)-Lactate + NADH + H+ (R01446, EC 1.2.1.22). Catalysed by lactaldehyde dehydrogenase / glycolaldehyde dehydrogenase: aldA.
Phylloquinone <=> Phylloquinol. Phylloquinone + NADH + H+ <=> Phylloquinol + NAD+ (R03816, EC 1.6.5.2). Catalysed by NAD(P)H dehydrogenase (quinone): wrbA.
Glutaminyl-tRNA <=> L-Glutamyl-tRNA(Gln). Glutaminyl-tRNA + L-Glutamate + Orthophosphate + ADP <=> L-Glutamyl-tRNA(Gln) + L-Glutamine + ATP + H2O (R03905, EC 6.3.5.7). Catalysed by aspartyl-tRNA(Asn)/glutamyl-tRNA(Gln) amidotransferase subunit B: gatB (DH10bf12_09240).
L-Glutamyl-tRNA(Gln) <=> L-Glutamate. ATP + L-Glutamate + tRNA(Gln) <=> AMP + Diphosphate + L-Glutamyl-tRNA(Gln) (R03651, EC 6.1.1.24). Catalysed by nondiscriminating glutamyl-tRNA synthetase: gltX.
L-Selenocystathionine <=> Selenohomocysteine. L-Selenocystathionine + H2O <=> Selenohomocysteine + Ammonia + Pyruvate (R04941, EC 4.4.1.13). Catalysed by cysteine-S-conjugate beta-lyase: metC.
Acyl-[acyl-carrier protein] + Malonyl-[acyl-carrier protein] <=> 3-Oxoacyl-[acyl-carrier protein] + CO2 + Acyl-carrier protein (R02768, EC 2.3.1.179). Catalysed by 3-oxoacyl-[acyl-carrier-protein] synthase II: fabF.

Other genes on the map
atpA (DH10bf12_00630): F-type H+/Na+-transporting ATPase subunit alpha [K02111; EC 7.1.2.2, 7.2.2.1]
ctaF (DH10bf12_11375): cytochrome c oxidase subunit IV [K02277; EC 7.1.1.9]

Modules complete in this genome
De novo purine biosynthesis, PRPP + glutamine => IMP (M00048)
Formaldehyde assimilation, ribulose monophosphate pathway (M00345)
Cytochrome c oxidase, prokaryotes (M00155)
F-type ATPase, prokaryotes and chloroplasts (M00157)
UDP-GlcNAc biosynthesis, prokaryotes, Fru-6P => UDP-GlcNAc (M00909)
PreQ1 biosynthesis, GTP => 7-Aminomethyl-7-deazaguanine (M00988)
